One subsystem of Path2Models BMID000000142586, a genome-scale metabolic model of Brucella melitensis (strain M28): 3 reactions and 5 genes.
The model assigns no subsystems; reactions are grouped by the KEGG pathway of their KEGG reaction, so a group may be only a fragment of its pathway. Arrows are two-way because the pipeline did not curate directions.

1. Acetyl-CoA:acetyl-CoA C-acetyltransferase, EC 2.3.1.16, 2.3.1.9
   CoA + acetoacetyl-CoA(4-) <-> 2 acetyl-CoA(4-)  (intracellular)
   Genes: BM28_A1767 or BM28_B0425 or BM28_B0762
   KEGG R00238

2. (S)-3-hydroxy-3-methylglutaryl-CoA acetoacetate-lyase (acetyl-CoA-forming), EC 4.1.3.4
   acetoacetate + acetyl-CoA(4-) <-> (3S)-3-hydroxy-3-methylglutaryl-CoA(5-)  (intracellular)
   Genes: BM28_A0016
   KEGG R01360

3. (R)-3-Hydroxybutanoate:NAD+ oxidoreductase, EC 1.1.1.30
   (R)-3-hydroxybutanoate + NAD(+) <-> H(+) + NADH(2-) + acetoacetate  (intracellular)
   Genes: BM28_A1774
   KEGG R01361

Subsystem: Synthesis and degradation of ketone bodies